pentose phosphate pathway (partial) in an organism or community that the file does not name
Subsystem of GCA_014931415.1 (dienerlab/2026_strain_course), a genome-scale metabolic model of an organism or community that the file does not name. It holds 11 reactions and 2 genes.

- D-Ribulose5-phosphate <=> D-Xylulose5-phosphate in the cytosol. D-Ribulose-5-phosphate 3-epimerase (EC 5.1.3.1), encoded by CP063121_1_651.
- D-fructose-6-phosphate + Glyceraldehyde3-phosphate <=> D-Xylulose5-phosphate + D-Erythrose4-phosphate in the cytosol. D-Fructose 6-phosphate:D-glyceraldehyde-3-phosphate glycolaldehyde transferase (EC 2.2.1.1), encoded by CP063121_1_136.
- Glyceraldehyde3-phosphate + Sedoheptulose7-phosphate <=> ribose-5-phosphate + D-Xylulose5-phosphate in the cytosol. Sedoheptulose-7-phosphate:D-glyceraldehyde-3-phosphate glycolaldehyde transferase (EC 2.2.1.1), encoded by CP063121_1_136.
- ribose-5-phosphate + Aminofructose 6-phosphate <=> Sedoheptulose7-phosphate + Iminoerythrose 4-phosphate in the cytosol. sedoheptulose-7-phosphate:D-glyceraldehyde-3-phosphate glycolaldehydetransferase (EC 2.2.1.1), encoded by CP063121_1_136.
- TPP + Sedoheptulose7-phosphate <=> ribose-5-phosphate + 2-(1,2-Dihydroxyethyl)-TPP in the cytosol. D-Sedoheptulose-7-phosphate:thiamin diphosphate glycolaldehydetransferase (EC 2.2.1.1), encoded by CP063121_1_136.
- TPP + D-Xylulose5-phosphate <=> Glyceraldehyde3-phosphate + 2-(1,2-Dihydroxyethyl)-TPP in the cytosol. D-xylulose-5-phosphate:thiamin diphosphate glycolaldehydetransferase (EC 2.2.1.1), encoded by CP063121_1_136.
- Glyceraldehyde3-phosphate + Sedoheptulose7-phosphate <=> D-Xylulose5-phosphate + alpha-D-Ribose 5-phosphate in the cytosol. Sedoheptulose-7-phosphate:D-glyceraldehyde-3-phosphate glycolaldehyde transferase (EC 2.2.1.1), encoded by CP063121_1_136.
- Glyceraldehyde3-phosphate + 6-O-phosphonato-beta-D-fructofuranose <=> D-Xylulose5-phosphate + D-Erythrose4-phosphate in the cytosol. beta-D-Fructose 6-phosphate:D-glyceraldehyde-3-phosphate glycolaldehyde transferase (EC 2.2.1.1), encoded by CP063121_1_136.
- Aminofructose 6-phosphate + alpha-D-Ribose 5-phosphate <=> Sedoheptulose7-phosphate + Iminoerythrose 4-phosphate in the cytosol. sedoheptulose-7-phosphate:D-glyceraldehyde-3-phosphate glycolaldehydetransferase (EC 2.2.1.1), encoded by CP063121_1_136.
- TPP + Sedoheptulose7-phosphate <=> 2-(1,2-Dihydroxyethyl)-TPP + alpha-D-Ribose 5-phosphate in the cytosol. D-Sedoheptulose-7-phosphate:thiamin diphosphate glycolaldehydetransferase (EC 2.2.1.1), encoded by CP063121_1_136.
- L-ribulose-5-phosphate <=> L-Xylulose 5-phosphate in the cytosol. Ribulose Phosphate 3 Epimerase (EC 5.1.3.1), encoded by CP063121_1_651.

Genes: CP063121_1_136, CP063121_1_651